One subsystem of Automatically generated from KEGG database (eljungqvist/eciGEL), a genome-scale metabolic model of an organism or community that the file does not name: 4 reactions and 2 genes.

1. D-glyceraldehyde-3-phosphate:NAD+ oxidoreductase (phosphorylating), EC 1.2.1.12, 1.2.1.59
   NAD+ + Orthophosphate + D-Glyceraldehyde 3-phosphate => NADH + H+ + 3-Phospho-D-glyceroyl phosphate  (cytosol)
   Genes: IB49_07370
   Note: Included by getKEGGModelForOrganism (using HMMs)

2. D-glyceraldehyde-3-phosphate:NAD+ oxidoreductase (phosphorylating) (reversible), EC 1.2.1.12, 1.2.1.59
   NADH + H+ + 3-Phospho-D-glyceroyl phosphate => NAD+ + Orthophosphate + D-Glyceraldehyde 3-phosphate  (cytosol)
   Genes: IB49_07370
   Note: Included by getKEGGModelForOrganism (using HMMs)

3. ATP:3-phospho-D-glycerate 1-phosphotransferase (reversible), EC 2.7.2.3
   ADP + 3-Phospho-D-glyceroyl phosphate => ATP + 3-Phospho-D-glycerate  (cytosol)
   Genes: IB49_07365
   Note: Included by getKEGGModelForOrganism (using HMMs)

4. ATP:3-phospho-D-glycerate 1-phosphotransferase, EC 2.7.2.3
   ATP + 3-Phospho-D-glycerate => ADP + 3-Phospho-D-glyceroyl phosphate  (cytosol)
   Genes: IB49_07365
   Note: Included by getKEGGModelForOrganism (using HMMs)

Subsystem: Glycolysis / Gluconeogenesis, Carbon fixation in photosynthetic organisms